Cardiolipin Biosynthesis CL(i-13:0/a-21:0/i-19:0/i-21:0) (SMP0056483, PW057401)

Organism: Homo sapiens
Category: Disease

Summary
Cardiolipin (CL) is an important component of the inner mitochondrial membrane where it constitutes about 20% of the total lipid composition. It is essential for the optimal function of numerous enzymes that are involved in mitochondrial energy metabolism. (Wikipedia) Cardiolipin biosynthesis occurs mainly in the mitochondria, but there also exists an alternative synthesis route for CDP-diacylglycerol that takes place in the endoplasmic reticulum. This second route may supplement this pathway. All membrane-localized enzymes are coloured dark green in the image. First, dihydroxyacetone phosphate (or glycerone phosphate) from glycolysis is used by the cytosolic enzyme glycerol-3-phosphate dehydrogenase [NAD(+)] to synthesize sn-glycerol 3-phosphate. Second, the mitochondrial outer membrane enzyme glycerol-3-phosphate acyltransferase esterifies an acyl-group to the sn-1 position of sn-glycerol 3-phosphate to form 1-acyl-sn-glycerol 3-phosphate (lysophosphatidic acid or LPA). Third, the enzyme 1-acyl-sn-glycerol-3-phosphate acyltransferase converts LPA into phosphatidic acid (PA or 1,2-diacyl-sn-glycerol 3-phosphate) by esterifying an acyl-group to the sn-2 position of the glycerol backbone. PA is then transferred to the inner mitochondrial membrane to continue cardiolipin synthesis. Fourth, magnesium-dependent phosphatidate cytidylyltransferase catalyzes the conversion of PA into CDP-diacylglycerol. Fifth, CDP-diacylglycerol--glycerol-3-phosphate 3-phosphatidyltransferase synthesizes phosphatidylglycerophosphate (PGP). Sixth, phosphatidylglycerophosphatase and protein-tyrosine phosphatase dephosphorylates PGP to form phosphatidylglycerol (PG). Last, cardiolipin synthase catalyzes the synthesis of cardiolipin by transferring a phosphatidyl group from a second CDP-diacylglycerol to PG. It requires a divalent metal cation cofactor. Newly synthesized cardiolipins undergo remodeling, a process carried out by the enzyme tafazzin. A mutated tafazzin gene disrupts this post-synthetic remodeling and causes Barth syndrome (BTHS), an X-linked human disease (PMID: 16973164). BTHS patients seem to lack acyl specificity and consequently, many potential cardiolipin species can exist (PMID: 16226238).

Reactions and transport
1. NADH + Dihydroxyacetone phosphate + Hydrogen Ion => NAD + Glycerol 3-phosphate; catalysed by Glycerol-3-phosphate dehydrogenase [NAD(+)], cytoplasmic (GPD1)
2. Isotridecanoyl-CoA + Glycerol 3-phosphate => Coenzyme A + LPA(i-13:0/0:0); catalysed by Glycerol-3-phosphate acyltransferase 1, mitochondrial (GPAM)
3. LPA(i-13:0/0:0) + Anteisoheneicosanoyl-CoA => Coenzyme A + PA(i-13:0/a-21:0); catalysed by 1-acyl-sn-glycerol-3-phosphate acyltransferase epsilon (AGPAT5)
4. Cytidine triphosphate + PA(i-13:0/a-21:0) => Pyrophosphate + CDP-DG(i-13:0/a-21:0); catalysed by Phosphatidate cytidylyltransferase 2 (CDS2); EC 2.7.7.41
5. CDP-DG(i-13:0/a-21:0) + Glycerol 3-phosphate => Cytidine monophosphate + PGP(i-13:0/a-21:0); catalysed by CDP-diacylglycerol--glycerol-3-phosphate 3-phosphatidyltransferase, mitochondrial (PGS1); EC 2.7.8.5
6. PGP(i-13:0/a-21:0) + Water => PG(i-13:0/a-21:0) + Phosphate; catalysed by Phosphatidylglycerophosphatase and protein-tyrosine phosphatase 1 (PTPMT1)
7. PG(i-13:0/a-21:0) + CDP-DG(i-19:0/i-21:0) => Cytidine monophosphate + CL(i-13:0/a-21:0/i-19:0/i-21:0); catalysed by Cardiolipin synthase (CRLS1)

Linked pathways
Glycolysis via Dihydroxyacetone phosphate

Proteins
Phosphatidate cytidylyltransferase 2 (CDS2, O95674); Cardiolipin synthase (CRLS1, Q9UJA2); CDP-diacylglycerol--glycerol-3-phosphate 3-phosphatidyltransferase, mitochondrial (PGS1, Q32NB8); Glycerol-3-phosphate acyltransferase 1, mitochondrial (GPAM, Q9HCL2); Glycerol-3-phosphate dehydrogenase [NAD(+)], cytoplasmic (GPD1, P21695); Phosphatidylglycerophosphatase and protein-tyrosine phosphatase 1 (PTPMT1, Q8WUK0); 1-acyl-sn-glycerol-3-phosphate acyltransferase epsilon (AGPAT5, Q9NUQ2)

Metabolites
Anteisoheneicosanoyl-CoA; CDP-DG(i-13:0/a-21:0); CDP-DG(i-19:0/i-21:0); CL(i-13:0/a-21:0/i-19:0/i-21:0); Coenzyme A; Cytidine monophosphate; Cytidine triphosphate; Dihydroxyacetone phosphate; Glycerol 3-phosphate; Hydrogen Ion; Isotridecanoyl-CoA; LPA(i-13:0/0:0); NAD; NADH; PA(i-13:0/a-21:0); PG(i-13:0/a-21:0); PGP(i-13:0/a-21:0); Phosphate; Pyrophosphate; Water

References
PMID 16678169, PMID 21173190, PMID 22409430, PMID 18238778, PMID 16460752, PMID 24549054, PMID 7772607, PMID 14702039, PMID 17974005